Glycolysis/gluconeogenesis in Escherichia coli KTE193
Subsystem of AGORA2 Escherichia coli KTE193, a genome-scale metabolic model of Escherichia coli KTE193, version 2.01. It holds 36 reactions and 63 genes.

1. 6-phospho-beta-glucosidase (6PHBG), EC 3.2.1.86
   H2O + Salicin 6-phosphate -> 2-(Hydroxymethyl)phenol + D-Glucose 6-phosphate  (cytosol)
   Genes: A13W_RS15210 or WP_001625754.1 or WP_001536982.1 or WP_001362278.1

2. alpha-D-Glucose 6-phosphate ketol-isomerase (G6PI), EC 5.3.1.9
   D-Glucose 6-phosphate <-> beta-D-glucose 6-phosphate  (cytosol)
   Genes: A13W_RS09150 or WP_000789996.1

3. beta-D-Glucose 6-phosphate ketol-isomerase (G6PI3), EC 5.3.1.9
   beta-D-glucose 6-phosphate <-> D-Fructose 6-phosphate  (cytosol)
   Genes: A13W_RS09150 or WP_000789996.1

4. Phosphofructokinase (PFK), EC 2.7.1.11
   ATP + D-Fructose 6-phosphate -> ADP + D-Fructose 1,6-bisphosphate + H+  (cytosol)
   Genes: 1181739.3.3255_22.peg or 1181739.3.703_23.peg

5. Fructose-Bisphosphate Aldolase (FBA), EC 4.1.2.13
   D-Fructose 1,6-bisphosphate <-> Dihydroxyacetone phosphate + Glyceraldehyde 3-phosphate  (cytosol)
   Genes: 1181739.3.1239_4.peg or 1181739.3.2113_5.peg or 1181739.3.2774_5.peg

6. Triose-Phosphate Isomerase (TPI), EC 5.3.1.1
   Dihydroxyacetone phosphate <-> Glyceraldehyde 3-phosphate  (cytosol)
   Genes: 1181739.3.3259_45.peg

7. Glyceraldehyde-3-Phosphate Dehydrogenase (GAPD), EC 1.2.1.12, 1.2.1.59
   Glyceraldehyde 3-phosphate + NAD+ + phosphate <-> 3-Phospho-D-glyceroyl phosphate + H+ + NADH  (cytosol)
   Genes: 1181739.3.5121_11.peg

8. Acylphosphatase (ACYP), EC 3.6.1.7
   3-Phospho-D-glyceroyl phosphate + H2O -> 3-Phospho-D-glycerate + H+ + phosphate  (cytosol)
   Genes: A13W_RS02165

9. Phosphoglycerate Kinase (PGK), EC 2.7.2.3
   3-Phospho-D-glycerate + ATP <-> 3-Phospho-D-glyceroyl phosphate + ADP  (cytosol)
   Genes: 1181739.3.2114_30.peg

10. Diphosphoglyceromutase (DPGM), EC 5.4.2.4
   3-Phospho-D-glyceroyl phosphate <-> 2,3-bisphosphonato-D-glycerate(5-) + H+  (cytosol)
   Genes: A13W_RS19710 or A13W_RS19640

11. Phosphoglycerate Mutase (PGM), EC 5.4.2.1, 5.4.2.11, 5.4.2.12
   D-Glycerate 2-phosphate <-> 3-Phospho-D-glycerate  (cytosol)
   Genes: 1181739.3.3872_33.peg or 1181739.3.4661_33.peg

12. Fructose-Bisphosphatase (FBP), EC 3.1.3.11
   D-Fructose 1,6-bisphosphate + H2O -> D-Fructose 6-phosphate + phosphate  (cytosol)
   Genes: 1181739.3.2123_10.peg or 1181739.3.3265_10.peg or 1181739.3.3639_8.peg

13. Glucose-6-Phosphate Isomerase (PGI), EC 5.3.1.9
   D-Glucose 6-phosphate <-> D-Fructose 6-phosphate  (cytosol)
   Genes: 1181739.3.3373_27.peg

14. Phosphoglucomutase (PGMT), EC 5.4.2.2, 5.4.2.5, 5.4.2.8
   D-Glucose 1-phosphate <-> D-Glucose 6-phosphate  (cytosol)
   Genes: A13W_RS03630 or WP_001297249.1

15. Salicin 6 phosphate glucohydrolase (6PHBG2), EC 3.2.1.86
   H2O + Salicin 6-phosphate -> 2-(Hydroxymethyl)phenol + beta-D-glucose 6-phosphate  (cytosol)
   Genes: A13W_RS16255 or (WP_001625754.1 or A13W_RS15210 or WP_001362278.1 or WP_001536982.1) or (A13W_RS15210 or WP_001625754.1 or WP_001536982.1 or WP_001362278.1)

16. Arbutin 6-phosphate glucohydrolase (AB6PGH), EC 3.2.1.86
   Arbutin 6-phosphate + H2O -> D-Glucose 6-phosphate + Hydroquinone  (cytosol)
   Genes: WP_001536982.1 or WP_001362278.1 or A13W_RS15210 or WP_001625754.1

17. Arbutin 6-phosphate glucohydrolase (AB6PGH2), EC 3.2.1.86
   Arbutin 6-phosphate + H2O -> beta-D-glucose 6-phosphate + Hydroquinone  (cytosol)
   Genes: A13W_RS16255 or (A13W_RS15210 or WP_001625754.1 or WP_001536982.1 or WP_001362278.1) or (WP_001362278.1 or WP_001536982.1 or WP_001625754.1 or A13W_RS15210)

18. alcohol dehydrogenase (ethanol) (ALCD2x), EC 1.1.1.1, 1.1.1.71
   Ethanol + NAD+ <-> Acetaldehyde + H+ + NADH  (cytosol)
   Genes: (A13W_RS11440 or A13W_RS22835 or WP_001058802.1 or A13W_RS05470 or A13W_RS00850 or A13W_RS07775) or (A13W_RS00850 or A13W_RS05470 or A13W_RS07775 or A13W_RS22835 or A13W_RS11440 or WP_001058802.1)

19. Aldehyde Dehydrogenase (Acetaldehyde, NAD) (ALDD2x), EC 1.2.1.3, 1.2.1.5
   Acetaldehyde + H2O + NAD+ -> Acetate + 2 H+ + NADH  (cytosol)
   Genes: WP_001625177.1 or WP_000153502.1 or WP_001075665.1 or WP_001359414.1

20. Acetyl Coenzyme A Synthetase (ACS), EC 6.2.1.1
   Acetate + ATP + CoA -> Acetyl-CoA + AMP + Diphosphate  (cytosol)
   Genes: A13W_RS08930 or WP_000078210.1

21. pyruvate dehydrogenase (dihydrolipoamide) reversible (PDHbr), EC 2.3.1.12
   S-Acetyldihydrolipoamide + CoA <-> Acetyl-CoA + dihydrolipoamide  (cytosol)
   Genes: A13W_RS06400

22. pyruvate dehydrogenase (dihydrolipoamide dehydrogenase) (PDHc), EC 1.8.1.4
   dihydrolipoamide + NAD+ -> H+ + lipoamide + NADH  (cytosol)
   Genes: A13W_RS06395 or A13W_RS06395 or A13W_RS05575

23. aldehyde dehydrogenase D glyceraldehyde NAD (ALDD8x)
   D-Glyceraldehyde + H2O + NAD+ -> D-glycerate + 2 H+ + NADH  (cytosol)
   Genes: WP_000153502.1 or WP_001625177.1 or WP_001359414.1 or WP_001075665.1

24. 6-phospho-beta-glucosidase (BGLA1), EC 3.2.1.86
   6-Phospho-beta-D-glucosyl-(1,4)-D-glucose + H2O -> D-Glucose 6-phosphate + D-glucose  (cytosol)
   Genes: (WP_001625754.1 or A13W_RS15210 or WP_001362278.1 or WP_001536982.1) or (WP_001625754.1 or A13W_RS15210 or WP_001362278.1 or WP_001536982.1)

25. aldose 1-epimerase (glucose), reversible (GALM1r), EC 5.1.3.3
   beta D-glucose <-> D-glucose  (cytosol)
   Genes: (WP_001167549.1 or A13W_RS03310) or (A13W_RS03295 or WP_001537248.1)

26. Hexokinase (D-Glucose:ATP) (HEX1), EC 2.7.1.1, 2.7.1.2
   ATP + D-glucose -> ADP + D-Glucose 6-phosphate + H+  (cytosol)
   Genes: A13W_RS17820 or WP_000170346.1

27. Enolase (ENO), EC 4.2.1.11
   D-Glycerate 2-phosphate <-> H2O + Phosphoenolpyruvate  (cytosol)
   Genes: 1181739.3.1926_3.peg

28. Pyruvate Kinase (PYK), EC 2.7.1.40
   ADP + H+ + Phosphoenolpyruvate -> ATP + Pyruvate  (cytosol)
   Genes: 1181739.3.651_36.peg or 1181739.3.846_36.peg

29. L-Lactate Dehydrogenase (LDH_L), EC 1.1.1.27
   L-lactate + NAD+ <-> H+ + NADH + Pyruvate  (cytosol)
   Genes: A13W_RS11350 or A13W_RS11350

30. phosphoenolpyruvate synthase (PPS), EC 2.7.9.2
   ATP + H2O + Pyruvate -> AMP + 2 H+ + Phosphoenolpyruvate + phosphate  (cytosol)
   Genes: WP_000069375.1 or A13W_RS21755

31. fructose-1-phosphate kinase (FRUK), EC 2.7.1.56
   ATP + D-Fructose 1-phosphate -> ADP + D-Fructose 1,6-bisphosphate + H+  (cytosol)
   Genes: ((A13W_RS18800 or WP_000091263.1) and unknown gene) or (WP_000053415.1 or A13W_RS03305)

32. Glucose-1-phosphatase, irreversible (G1PPi)
   D-Glucose 1-phosphate + H2O -> D-glucose + phosphate  (cytosol)
   Genes: A13W_RS24195

33. glucose-1-phosphate adenylyltransferase (GLGC), EC 2.7.7.27
   ATP + D-Glucose 1-phosphate + H+ -> ADP alpha-D-glucoside(2-) + Diphosphate  (cytosol)
   Genes: unknown gene and (WP_000253975.1 or A13W_RS12360)

34. ATPD-glucose 6-phosphotransferase (HEXb), EC 2.7.1.1
   ATP + beta D-glucose -> ADP + beta-D-glucose 6-phosphate + H+  (cytosol)
   Genes: WP_000170346.1 or A13W_RS17820

35. 3-Phospho-D-erythronate hydro-lyase (PEHL)
   3-Phospho-D-erythronate <-> H2O + Phosphoenol-4-deoxy-3-tetrulosonate  (cytosol)
   Genes: WP_001255621.1 or A13W_RS18375

36. Phosphofructokinase (PFK_2), EC 2.7.1.11
   ATP + D-Tagatose 6-phosphate -> ADP + H+ + D-Tagatose 1,6-biphosphate  (cytosol)
   Genes: (unknown gene and (WP_000091263.1 or A13W_RS18800)) or A13W_RS09745 or (WP_000053415.1 or A13W_RS03305)